Pathway: Nucleotide excision repair - Sphingobium sp. YG1
KEGG pathway spyg03420
Organism: Sphingobium sp. YG1 (Prokaryotes > Bacteria > Alphaproteobacteria > Sphingobium)
Projected from a reference pathway through KEGG orthologs, so not all of it need apply to this organism.
Class: Genetic Information Processing > Replication and repair

[Genes]
- YGS_C1P1522: DNA ligase (NAD(+)) [K01972; EC 6.5.1.2]
- YGS_C1P2024: DNA polymerase I [K02335; EC 2.7.7.7]
- YGS_C1P0677: DNA helicase II\/ATP-dependent DNA helicase PcrA [K03657; EC 5.6.2.4]
- YGS_C1P2425: excinuclease ABC subunit B [K03702]
- YGS_C1P0554: transcription-repair coupling factor [K03723; EC 5.6.2.4]
- YGS_C2P0835: transcription-repair coupling factor [K03723; EC 5.6.2.4]
